A KEGG organism pathway
Organism: Pantoea sp. SOD02 (Prokaryotes > Bacteria > Enterobacteria > Pantoea)
The steps and any description are KEGG's general ones. This genome's genes are matched to them by orthology.
Only part of this genome's gene assignments is listed here.

## Reactions
  Urea-1-carboxylate => CO2. Urea-1-carboxylate + H2O <=> 2 CO2 + 2 Ammonia (R00005, EC 3.5.1.54). Catalysed by allophanate hydrolase: atzF (NR302_03350).

Name of this pathway: Atrazine degradation - Pantoea sp. SOD02
KEGG pathway panz00791
Class: Metabolism > Xenobiotics biodegradation and metabolism
